Biotin metabolism in Brucella melitensis
Subsystem of Brucella melitensis 16M (ModelSEED/ProjectNotebooks), a genome-scale metabolic model of Brucella melitensis. It holds 4 reactions and 4 genes.
The model file names no subsystems; reactions are grouped by the subsystem or pathway that their identifiers have in BiGG, VMH, KEGG or MetaCyc, so a group may be only a fragment of its pathway.

1. Biotin:CoA ligase (AMP-forming), EC 6.2.1.11, 6.3.4.10, 6.3.4.11
   PPi + Biotinyl-5-AMP => BIOT + ATP + H+  (cytosol)
   Genes: peg_1143

2. 6-Carboxyhexanoyl-CoA:L-alanine C-carboxyhexanoyltransferase, EC 2.3.1.47
   Pimeloyl-CoA + L-Alanine + H+ => CoA + 8-Amino-7-oxononanoate + CO2  (cytosol)
   Genes: peg_2836

3. S-Adenosyl-L-methionine:8-amino-7-oxononanoate aminotransferase, EC 2.6.1.62
   S-Adenosyl-L-methionine + 8-Amino-7-oxononanoate <=> 7-8-Diaminononanoate + S-Adenosyl-4-methylthio-2-oxobutanoate  (cytosol)
   Genes: peg_2838

4. 7,8-Diaminononanoate:carbon-dioxide cyclo-ligase, EC 6.3.3.3
   7-8-Diaminononanoate + ATP + CO2 => Phosphate + Dethiobiotin + ADP + 3 H+  (cytosol)
   Genes: peg_2837

Genes: peg_1143, peg_2838, peg_2836, peg_2837